Model Exported from COBRA Toolbox (pwendering/COMMIT): Reactions with no subsystem (part 9 of 9)
Organism: an organism or community that the file does not name
1895 reactions and 1265 genes.

1681. MNXR102565_e
   H2O + Phosphatidylglycerophosphate (dihexadec-9-enoyl, n-C16:1) => Phosphatidylglycerol (dihexadec-9-enoyl, n-C16:1) + Phosphate  (extracellular space)

1682. MNXR102566_e
   H2O + Phosphatidylglycerophosphate (dioctadecanoyl, n-C18:0) => Phosphatidylglycerol (dioctadecanoyl, n-C18:0) + Phosphate  (extracellular space)

1683. MNXR102567_e
   H2O + Phosphatidylglycerophosphate (dioctadec-11-enoyl, n-C18:1) => Phosphatidylglycerol (dioctadec-11-enoyl, n-C18:1) + Phosphate  (extracellular space)

1684. MNXR102974_e
   H2O + Phosphatidylethanolamine (didodecanoyl, n-C12:0) => H+ + Dodecanoate (n-C12:0) + 2-Acyl-sn-glycero-3-phosphoethanolamine (n-C12:0)  (extracellular space)

1685. MNXR102975_e
   H2O + Phosphatidylethanolamine (ditetradecanoyl, n-C14:0) => H+ + Tetradecanoate (n-C14:0) + 2-Acyl-sn-glycero-3-phosphoethanolamine (n-C14:0)  (extracellular space)

1686. MNXR102976_e
   H2O + Phosphatidylethanolamine (ditetradec-7-enoyl, n-C14:1) => H+ + 2-Acyl-sn-glycero-3-phosphoethanolamine (n-C14:1) + Tetradecenoate (n-C14:1)  (extracellular space)

1687. MNXR102977_e
   H2O + Phosphatidylethanolamine (dihexadecanoyl, n-C16:0) => H+ + Hexadecanoate (n-C16:0) + 2-Acyl-sn-glycero-3-phosphoethanolamine (n-C16:0)  (extracellular space)

1688. MNXR102978_e
   H2O + Phosphatidylethanolamine (dihexadec-9enoyl, n-C16:1) => H+ + 2-Acyl-sn-glycero-3-phosphoethanolamine (n-C16:1) + Hexadecenoate (n-C16:1)  (extracellular space)

1689. MNXR102979_e
   H2O + Phosphatidylethanolamine (dioctadecanoyl, n-C18:0) => H+ + Octadecanoate (n-C18:0) + 2-Acyl-sn-glycero-3-phosphoethanolamine (n-C18:0)  (extracellular space)

1690. MNXR102980_e
   H2O + Phosphatidylethanolamine (dioctadec-11-enoyl, n-C18:1) => H+ + Octadecenoate (n-C18:1) + 2-Acyl-sn-glycero-3-phosphoethanolamine (n-C18:1)  (extracellular space)

1691. MNXR100808_c
   Diphosphate + H2O => H+ + 2 Phosphate  (cytosol)
   Genes: Soil736|Soil736.peg.2147

1692. MNXR103113_c
   Diphosphate + ATP => Inorganic triphosphate + ADP  (cytosol)
   Genes: Soil736|Soil736.peg.2712

1693. MNXR103114_c
   ATP + Phosphate => Diphosphate + ADP  (cytosol)
   Genes: Soil736|Soil736.peg.2417

1694. MNXR103394_c
   H+ + Ubiquinone + NADPH => Ubiquinol + NADP+  (cytosol)
   Genes: Soil736|Soil736.peg.1917

1695. MNXR104240_c
   H+ + ATP + Sulfate => Diphosphate + Adenosine 5'-phosphosulfate  (cytosol)
   Genes: Soil736|Soil736.peg.3700 or Soil736|Soil736.peg.3945 or (Soil736|Soil736.peg.3700 and Soil736|Soil736.peg.3701)

1696. MNXR95159_c
   Adenosine 5'-phosphosulfate + ATP => H+ + 3'-Phosphoadenylyl sulfate + ADP  (cytosol)
   Genes: Soil736|Soil736.peg.168

1697. MNXR104241_c
   H2O + ATP + GTP + Sulfate => Diphosphate + Adenosine 5'-phosphosulfate + GDP + Phosphate  (cytosol)
   Genes: Soil736|Soil736.peg.2267

1698. MNXR104300_c
   N-Succinyl-LL-2,6-diaminoheptanedioate + H2O => Succinate + LL-2,6-Diaminoheptanedioate  (cytosol)
   Genes: Soil736|Soil736.peg.2738 or Soil736|Soil736.peg.4291

1699. MNXR108081_c
   trans 4 Hydroxy L proline <=> cis 4 Hydroxy D proline  (cytosol)
   Genes: Soil736|Soil736.peg.2 or Soil736|Soil736.peg.1 or Soil736|Soil736.peg.1 or Soil736|Soil736.peg.5344 or Soil736|Soil736.peg.5343 or Soil736|Soil736.peg.1 or Soil736|Soil736.peg.3 or Soil736|Soil736.peg.162 or (Soil736|Soil736.peg.1071 and Soil736|Soil736.peg.163) or Soil736|Soil736.peg.1070

1700. MNXR108742_c
   cis 4 Hydroxy D proline + O2 => H+ + 1 Pyrroline 4 hydroxy 2 carboxylate + Hydrogen peroxide  (cytosol)
   Genes: Soil736|Soil736.peg.471 or Soil736|Soil736.peg.4883

1701. MNXR104630_c
   Ubiquinone-8 + FADH2 => H+ + Ubiquinol-8 + FAD  (cytosol)
   Genes: Soil736|Soil736.peg.685 or Soil736|Soil736.peg.4369 or Soil736|Soil736.peg.4300 or Soil736|Soil736.peg.4351

1702. MNXR141951_c
   H+ + H2O + 2 Phenylacetamide <=> Ammonium + PACT  (cytosol)
   Genes: Soil736|Soil736.peg.4040 or Soil736|Soil736.peg.2724 or Soil736|Soil736.peg.1737 or Soil736|Soil736.peg.4581 or Soil736|Soil736.peg.364 or Soil736|Soil736.peg.4041 or Soil736|Soil736.peg.361 or Soil736|Soil736.peg.2727 or Soil736|Soil736.peg.4340 or Soil736|Soil736.peg.4043 or Soil736|Soil736.peg.4578 or Soil736|Soil736.peg.2722

1703. MNXR141950_c
   CoA + ATP + PACT => 2 H+ + Diphosphate + AMP + Phenylacetyl-CoA  (cytosol)
   Genes: Soil736|Soil736.peg.4302 or Soil736|Soil736.peg.5105 or Soil736|Soil736.peg.4303 or Soil736|Soil736.peg.5104 or Soil736|Soil736.peg.4302 or (Soil736|Soil736.peg.5105 and Soil736|Soil736.peg.5104) or Soil736|Soil736.peg.4303

1704. MNXR102314_c
   H+ + O2 + Phenylacetyl-CoA + NADPH => Ring 1,2-epoxyphenylacetyl-CoA + H2O + NADP+  (cytosol)
   Genes: Soil736|Soil736.peg.2152

1705. MNXR103993_c
   Ring 1,2-epoxyphenylacetyl-CoA <=> 2-oxepin-2(3H)-ylideneacetyl-CoA  (cytosol)
   Genes: Soil736|Soil736.peg.4943

1706. MNXR102240_c
   2 H2O + 2-oxepin-2(3H)-ylideneacetyl-CoA + NADP+ => 2 H+ + 3-oxo-5,6-dehydrosuberyl-CoA + NADPH  (cytosol)
   Genes: Soil736|Soil736.peg.2169

1707. MNXR102241_c
   CoA + 3-oxo-5,6-dehydrosuberyl-CoA => Acetyl-CoA + 2,3-dehydroadipyl-CoA  (cytosol)
   Genes: Soil736|Soil736.peg.1823

1708. MNXR97357_c
   H2O + 2,3-dehydroadipyl-CoA <=> (3S)-3-Hydroxyadipyl-CoA  (cytosol)
   Genes: Soil736|Soil736.peg.4328

1709. MNXR110666_c
   (3S)-3-Hydroxyadipyl-CoA <=> H2O + trans-2,3-dehydroadipyl-coA  (cytosol)
   Genes: Soil736|Soil736.peg.1258

1710. MNXR113241_c
   CoA + 2 3-oxo-5,6-dehydrosuberyl-CoA => Acetyl-CoA + trans-2,3-dehydroadipyl-coA  (cytosol)
   Genes: Soil736|Soil736.peg.725

1711. MNXR113238_c
   H2O + 2 2-oxepin-2(3H)-ylideneacetyl-CoA => 3-Oxo-5,6-dehydrosuberyl-CoA semialdehyde  (cytosol)
   Genes: Soil736|Soil736.peg.558

1712. MNXR113223_c
   H2O + 3-Oxo-5,6-dehydrosuberyl-CoA semialdehyde + NADP+ => 2 H+ + 2 3-oxo-5,6-dehydrosuberyl-CoA + NADPH  (cytosol)
   Genes: Soil736|Soil736.peg.560

1713. MNXR113239_c
   2-(1,2-Epoxy-1,2-dihydrophenyl)acetyl-CoA <=> 2 2-oxepin-2(3H)-ylideneacetyl-CoA  (cytosol)
   Genes: Soil736|Soil736.peg.2113

1714. MNXR102613_c
   H2 + O2 + Phenylacetyl-CoA => 1,2-Dihydroxy-1,2-dihydrophenylacetyl-CoA  (cytosol)
   Genes: Soil736|Soil736.peg.4111 or (Soil736|Soil736.peg.1262 and Soil736|Soil736.peg.2370)

1715. MNXR97429_c
   CoA + 2 H2O + 1,2-Dihydroxy-1,2-dihydrophenylacetyl-CoA => H+ + H2 + Acetyl-CoA + (3S)-3-Hydroxyadipyl-CoA  (cytosol)

1716. MNXR113240_c
   H+ + O2 + Phenylacetyl-CoA + NADPH => H2O + 2-(1,2-Epoxy-1,2-dihydrophenyl)acetyl-CoA + NADP+  (cytosol)
   Genes: Soil736|Soil736.peg.1734

1717. MNXR106659_c
   NADP+ + Pretyrosine => CO2 + NADPH + L-Tyrosine  (cytosol)
   Genes: Soil736|Soil736.peg.2789

1718. MNXR141834_c
   3 H2O + GTP => 3 H+ + Diphosphate + Formate + 2 5 Diamino 6 5 phosphoribosylamino 4 pyrimidineone  (cytosol)
   Genes: Soil736|Soil736.peg.4526 or Soil736|Soil736.peg.1072 or Soil736|Soil736.peg.2048 or Soil736|Soil736.peg.161 or Soil736|Soil736.peg.1911

1719. MNXR141996_c
   H+ + H2O + 2 5 Diamino 6 5 phosphoribosylamino 4 pyrimidineone => Ammonium + 5-Amino-6-(5'-phosphoribosylamino)uracil  (cytosol)
   Genes: Soil736|Soil736.peg.1968 or Soil736|Soil736.peg.2006 or Soil736|Soil736.peg.2114 or Soil736|Soil736.peg.5153 or Soil736|Soil736.peg.1484 or Soil736|Soil736.peg.3818 or Soil736|Soil736.peg.5415 or Soil736|Soil736.peg.3647 or Soil736|Soil736.peg.369 or Soil736|Soil736.peg.3153 or Soil736|Soil736.peg.2134 or Soil736|Soil736.peg.3317 or Soil736|Soil736.peg.5159 or Soil736|Soil736.peg.3776 or Soil736|Soil736.peg.827 or Soil736|Soil736.peg.453 or Soil736|Soil736.peg.4943 or Soil736|Soil736.peg.359 or Soil736|Soil736.peg.3154 or Soil736|Soil736.peg.725 or Soil736|Soil736.peg.1416 or Soil736|Soil736.peg.4771 or Soil736|Soil736.peg.423 or Soil736|Soil736.peg.3621 or Soil736|Soil736.peg.2882 or Soil736|Soil736.peg.3450 or Soil736|Soil736.peg.754

1720. MNXR102037_c
   AMP + H2O => Adenosine + Phosphate  (cytosol)
   Genes: Soil736|Soil736.peg.4040 or Soil736|Soil736.peg.2724 or Soil736|Soil736.peg.1737 or Soil736|Soil736.peg.4041 or Soil736|Soil736.peg.4581 or Soil736|Soil736.peg.364 or Soil736|Soil736.peg.2727 or Soil736|Soil736.peg.361 or Soil736|Soil736.peg.4340 or Soil736|Soil736.peg.4043 or Soil736|Soil736.peg.4578 or Soil736|Soil736.peg.2722

1721. MNXR100453_c
   H2O + GTP => H+ + Formate + 7 8 Dihydroneopterin 3 triphosphate  (cytosol)
   Genes: Soil736|Soil736.peg.5415 or Soil736|Soil736.peg.1484 or Soil736|Soil736.peg.3818 or Soil736|Soil736.peg.5153 or Soil736|Soil736.peg.2114 or Soil736|Soil736.peg.2006 or Soil736|Soil736.peg.1968 or Soil736|Soil736.peg.5159 or Soil736|Soil736.peg.3317 or Soil736|Soil736.peg.2134 or Soil736|Soil736.peg.3153 or Soil736|Soil736.peg.369 or Soil736|Soil736.peg.3647 or Soil736|Soil736.peg.1416 or Soil736|Soil736.peg.4771 or Soil736|Soil736.peg.725 or Soil736|Soil736.peg.3154 or Soil736|Soil736.peg.359 or Soil736|Soil736.peg.453 or Soil736|Soil736.peg.4943 or Soil736|Soil736.peg.827 or Soil736|Soil736.peg.3776 or Soil736|Soil736.peg.754 or Soil736|Soil736.peg.3450 or Soil736|Soil736.peg.2882 or Soil736|Soil736.peg.3621 or Soil736|Soil736.peg.423

1722. MNXR102034_c
   H2O + CMP => Cytidine + Phosphate  (cytosol)
   Genes: Soil736|Soil736.peg.4661 or Soil736|Soil736.peg.3197 or Soil736|Soil736.peg.3991 or Soil736|Soil736.peg.4639 or Soil736|Soil736.peg.3322

1723. MNXR97039_c
   H+ + H2O + Cytidine => Ammonium + Uridine  (cytosol)
   Genes: Soil736|Soil736.peg.3993

1724. MNXR97041_c
   ATP + Cytidine => H+ + CMP + ADP  (cytosol)
   Genes: Soil736|Soil736.peg.3993

1725. MNXR97042_c
   Cytidine + GTP => H+ + GDP + CMP  (cytosol)

1726. MNXR97040_c
   H2O + Cytidine => D-Ribose + Cytosine  (cytosol)
   Genes: Soil736|Soil736.peg.909 or Soil736|Soil736.peg.5049

1727. MNXR96455_c
   2 Hydrogen peroxide => 2 H2O + O2  (cytosol)
   Genes: Soil736|Soil736.peg.1614

1728. MNXR109344_c
   H2O + Arbutin 6P => Quinol + Beta D glucose 6 phosphate  (cytosol)
   Genes: (Soil736|Soil736.peg.2050 and Soil736|Soil736.peg.2049) or Soil736|Soil736.peg.1912

1729. MNXR134508_c
   2 3 Dihydroxy 3 methylvalerate => H2O + (S)-3-Methyl-2-oxopentanoate  (cytosol)
   Genes: Soil736|Soil736.peg.4544 or Soil736|Soil736.peg.3298 or Soil736|Soil736.peg.3920 or Soil736|Soil736.peg.4524 or Soil736|Soil736.peg.738 or Soil736|Soil736.peg.3281

1730. MNXR141961_c
   H+ + ADP + deoxyribose 5 phosphate <=> Deoxyribose + ATP  (cytosol)
   Genes: Soil736|Soil736.peg.4137 and Soil736|Soil736.peg.4126

1731. MNXR126494_c
   Deoxyribose + ATP => H+ + 2-Deoxy-D-ribose 5-phosphate + ADP  (cytosol)
   Genes: Soil736|Soil736.peg.2105 and Soil736|Soil736.peg.2106 and Soil736|Soil736.peg.5156

1732. MNXR108080_c
   FAD + trans 4 Hydroxy L proline <=> 3 Hydroxy L 1 pyrroline 5 carboxylate + FADH2  (cytosol)
   Genes: Soil736|Soil736.peg.961 or Soil736|Soil736.peg.2974 or Soil736|Soil736.peg.967 or Soil736|Soil736.peg.958 or Soil736|Soil736.peg.968 or Soil736|Soil736.peg.2975

1733. MNXR102616_c
   3 Hydroxy L 1 pyrroline 5 carboxylate + 2 H2O + NAD+ <=> H+ + NADH + erythro-4-hydroxy-L-glutamate  (cytosol)
   Genes: Soil736|Soil736.peg.1316 or Soil736|Soil736.peg.1317

1734. MNXR105368_c
   3 Hydroxy L 1 pyrroline 5 carboxylate + 2 H2O + NADP+ <=> H+ + NADPH + erythro-4-hydroxy-L-glutamate  (cytosol)
   Genes: Soil736|Soil736.peg.2256

1735. MNXR100698_c
   NAD+ + 3 trans 4 Hydroxy L proline <=> H+ + NADH + 3 Hydroxy L 1 pyrroline 5 carboxylate  (cytosol)
   Genes: Soil736|Soil736.peg.2222

1736. MNXR100699_c
   NADP+ + 3 trans 4 Hydroxy L proline <=> H+ + 3 Hydroxy L 1 pyrroline 5 carboxylate + NADPH  (cytosol)
   Genes: Soil736|Soil736.peg.1823 or Soil736|Soil736.peg.4015

1737. MNXR142315_c
   H+ + H2O + L 2 Lysophosphatidylethanolamine => Octadecanoate (n-C18:0) + Glycerophosphoethanolamine  (cytosol)
   Genes: Soil736|Soil736.peg.3920 or Soil736|Soil736.peg.3298 or Soil736|Soil736.peg.4544 or Soil736|Soil736.peg.4524 or Soil736|Soil736.peg.738 or Soil736|Soil736.peg.3281

1738. MNXR100010_c
   Stachyose + H2O => D-Galactose + Raffinose  (cytosol)
   Genes: Soil736|Soil736.peg.4195 or Soil736|Soil736.peg.2358 or Soil736|Soil736.peg.1047

1739. MNXR103419_c
   H2O + Raffinose => Sucrose + D-Galactose  (cytosol)
   Genes: Soil736|Soil736.peg.3718 or Soil736|Soil736.peg.4583

1740. MNXR138841_c
   Sucrose + H2O => D-Glucose + D-Fructose  (cytosol)
   Genes: Soil736|Soil736.peg.2248 and Soil736|Soil736.peg.5028

1741. MNXR140540_c
   2 Sucrose + ATP <=> H+ + ADP + 2 Sucrose 6-phosphate  (cytosol)
   Genes: Soil736|Soil736.peg.2868

1742. MNXR138350_c
   H2O + Sucrose 6-phosphate => D-Glucose 6-phosphate + D-Fructose  (cytosol)
   Genes: Soil736|Soil736.peg.1407

1743. MNXR139979_c
   2 Sucrose + H2O => β-D-fructofuranose + D-glucopyranose  (cytosol)
   Genes: Soil736|Soil736.peg.725

1744. MNXR138738_c
   H2O + Raffinose => Melibiose + D-Fructose  (cytosol)
   Genes: Soil736|Soil736.peg.4583

1745. MNXR139103_c
   H2O + Raffinose => Melibiose + D-Fructose  (cytosol)
   Genes: Soil736|Soil736.peg.2049 or (Soil736|Soil736.peg.1912 and Soil736|Soil736.peg.2050)

1746. MNXR138935_c
   H2O + GTP => Formamidopyrimidine nucleoside triphosphate  (cytosol)
   Genes: Soil736|Soil736.peg.138

1747. MNXR107913_c
   H+ + ALCTT + NADPH <=> NADP+ + 2 3 Dihydroxy isovalerate  (cytosol)
   Genes: Soil736|Soil736.peg.3394 and Soil736|Soil736.peg.3395

1748. MNXR106867_c
   2 3 Dihydroxy isovalerate => H2O + 3-Methyl-2-oxobutanoate  (cytosol)
   Genes: Soil736|Soil736.peg.5338 or (Soil736|Soil736.peg.1589 and Soil736|Soil736.peg.5340) or Soil736|Soil736.peg.3790

1749. MNXR106658_c
   Pretyrosine + NAD+ => NADH + CO2 + L-Tyrosine  (cytosol)
   Genes: Soil736|Soil736.peg.685 or Soil736|Soil736.peg.4369 or Soil736|Soil736.peg.4300 or Soil736|Soil736.peg.4351

1750. MNXR109719_c
   H+ + Benzoate + O2 + NADPH => Cis-1,2-Dihydroxycyclohexa-3,5-diene-1-carboxylate + NADP+  (cytosol)
   Genes: Soil736|Soil736.peg.3259 and Soil736|Soil736.peg.3259

1751. MNXR106703_c
   H+ + phenol + O2 + NADPH => Catechol + H2O + NADP+  (cytosol)
   Genes: Soil736|Soil736.peg.1185

1752. MNXR101729_c
   α-D-mannose 1-phosphate <=> D-mannopyranose 6-phosphate  (cytosol)
   Genes: Soil736|Soil736.peg.1637 or Soil736|Soil736.peg.1185

1753. MNXR140247_c
   Phosphate => α-D-glucopyranose 1-phosphate + a maltodextrin  (cytosol)
   Genes: Soil736|Soil736.peg.1479

1754. MNXR140402_c
   Phosphate => α-D-glucopyranose 1-phosphate + a plant soluble heteroglycan  (cytosol)
   Genes: Soil736|Soil736.peg.1506

1755. MNXR101798_c
   H2O + NADP+ => NAD+ + Phosphate  (cytosol)
   Genes: Soil736|Soil736.peg.1369

1756. MNXR140873_c
   Phosphate + a debranched α-limit dextrin => α-D-glucopyranose 1-phosphate  (cytosol)
   Genes: Soil736|Soil736.peg.1386

1757. MNXR138929_c
   NADP+ + xylitol <=> H+ + L-Xylulose + NADPH  (cytosol)
   Genes: Soil736|Soil736.peg.3662

1758. MNXR138925_c
   L-Xylulose + ATP => H+ + L-Xylulose 5-phosphate + ADP  (cytosol)
   Genes: Soil736|Soil736.peg.2215

1759. MNXR105224_c
   L-Xylulose 5-phosphate => L-Ribulose 5-phosphate  (cytosol)
   Genes: Soil736|Soil736.peg.2890 or Soil736|Soil736.peg.6 or Soil736|Soil736.peg.636

1760. MNXR139076_c
   L-Xylulose + ATP <=> H+ + L Xylulose 1 phosphate + ADP  (cytosol)
   Genes: Soil736|Soil736.peg.3560 and Soil736|Soil736.peg.3560

1761. MNXR112370_c
   H+ + NADPH + 2,5-didehydro-D-gluconate => 2-keto-L-gulonate + NADP+  (cytosol)
   Genes: Soil736|Soil736.peg.1235

1762. MNXR123252_c
   O2 + (S)-2-hydroxyglutarate => 2-Oxoglutarate + Hydrogen peroxide  (cytosol)
   Genes: Soil736|Soil736.peg.5587

1763. MNXR111638_c
   2 GTP => 2 Diphosphate + cyclic di-3',5'-guanylate  (cytosol)
   Genes: Soil736|Soil736.peg.1075

1764. MNXR112477_c
   H2O + cyclic di-3',5'-guanylate => H+ + 5-Phosphoguanylyl(3->5)guanosine  (cytosol)
   Genes: Soil736|Soil736.peg.2462

1765. MNXR100088_c
   ATP + GDP => Guanosine 3',5'-bis(diphosphate) + AMP  (cytosol)
   Genes: Soil736|Soil736.peg.3257

1766. MNXR103109_c
   Guanosine 3',5'-bis(diphosphate) + H2O => H+ + Diphosphate + GDP  (cytosol)
   Genes: Soil736|Soil736.peg.5589

1767. MNXR96119_c
   ATP + GDP => GTP + ADP  (cytosol)
   Genes: Soil736|Soil736.peg.5519

1768. MNXR105262_c
   xylitol + NAD+ <=> H+ + NADH + D-Xylulose  (cytosol)
   Genes: Soil736|Soil736.peg.5378

1769. MNXR132633_c
   D-Xylose <=> D-Xylulose  (cytosol)
   Genes: Soil736|Soil736.peg.5025

1770. MNXR105255_c
   ATP + D-Xylulose => H+ + D-Xylulose 5-phosphate + ADP  (cytosol)

1771. MNXR105253_c
   D-Xylopyranose <=> D-Xylulose  (cytosol)
   Genes: Soil736|Soil736.peg.1660

1772. MNXR110843_c
   D-arabinitol + NADP+ <=> H+ + D-Xylulose + NADPH  (cytosol)
   Genes: Soil736|Soil736.peg.1979 or Soil736|Soil736.peg.4956 or Soil736|Soil736.peg.1013

1773. MNXR109454_c
   CPD-10198 + NAD+ => H+ + NADH + 6-oxohexanoate  (cytosol)
   Genes: Soil736|Soil736.peg.538

1774. MNXR139346_c
   CPD-10198 + NADP+ <=> H+ + NADPH + 6-oxohexanoate  (cytosol)
   Genes: Soil736|Soil736.peg.3459 or Soil736|Soil736.peg.1023 or Soil736|Soil736.peg.3023 or Soil736|Soil736.peg.3669 or Soil736|Soil736.peg.3843 or Soil736|Soil736.peg.2293 or Soil736|Soil736.peg.3826

1775. MNXR122012_c
   BCAA-dehydrogenase-DH-lipoyl + NAD+ <=> H+ + NADH + BCAA-dehydrogenase-lipoyl  (cytosol)
   Genes: Soil736|Soil736.peg.3826

1776. MNXR112623_c
   2-dehydro-3-deoxy-D-arabinonate => H2O + 2 5 Dioxopentanoate  (cytosol)
   Genes: Soil736|Soil736.peg.406

1777. MNXR107426_c
   Ammonium + 2 5 Dioxopentanoate => H+ + 1 Pyrroline 4 hydroxy 2 carboxylate + H2O  (cytosol)
   Genes: Soil736|Soil736.peg.5340 or (Soil736|Soil736.peg.3790 and Soil736|Soil736.peg.1589) or Soil736|Soil736.peg.5338

1778. MNXR106443_c
   H2O + NADP+ + 2 5 Dioxopentanoate => 2 H+ + 2-Oxoglutarate + NADPH  (cytosol)
   Genes: Soil736|Soil736.peg.5366 or Soil736|Soil736.peg.5373 or Soil736|Soil736.peg.4576 or Soil736|Soil736.peg.2956 or Soil736|Soil736.peg.1247 or Soil736|Soil736.peg.3718 or Soil736|Soil736.peg.4003 or Soil736|Soil736.peg.1510 or Soil736|Soil736.peg.4583

1779. MNXR114636_c
   2-dehydro-3-deoxy-L-rhamnonate + NAD+ => H+ + NADH + 2,4-Diketo-3-deoxy-L-fuconate  (cytosol)
   Genes: Soil736|Soil736.peg.1683

1780. MNXR97976_c
   O-phosphoethanolamine + H2O => Ethanolamine + Phosphate  (cytosol)
   Genes: Soil736|Soil736.peg.1108

1781. MNXR113111_c
   a (3R)-3-hydroxyacyl-CoA <=> a trans-2-enoyl-CoA + H2O  (cytosol)
   Genes: Soil736|Soil736.peg.498 or Soil736|Soil736.peg.499 or Soil736|Soil736.peg.508 or Soil736|Soil736.peg.509

1782. MNXR107667_c
   a trans-2-enoyl-CoA + H2O => a 2,3,4-saturated (3S)-3-hydroxyacyl-CoA  (cytosol)
   Genes: Soil736|Soil736.peg.1334

1783. MNXR116104_c
   a (3R)-3-hydroxyacyl-CoA <=> a 2,3,4-saturated (3S)-3-hydroxyacyl-CoA  (cytosol)
   Genes: Soil736|Soil736.peg.1326

1784. MNXR123304_c
   Ubiquinone + (S)-Dihydroorotate => Ubiquinol + Orotate  (cytosol)
   Genes: Soil736|Soil736.peg.4852

1785. MNXR113841_c
   NAD+ + (R,S)-2,3-butanediol <=> H+ + NADH + R Acetoin  (cytosol)
   Genes: Soil736|Soil736.peg.524 or Soil736|Soil736.peg.1979

1786. MNXR95419_c
   R Acetoin + NAD+ => H+ + NADH + Diacetyl  (cytosol)
   Genes: Soil736|Soil736.peg.2219

1787. MNXR115660_c
   H+ + Diacetyl + NADPH => ACTN + NADP+  (cytosol)
   Genes: Soil736|Soil736.peg.4831

1788. MNXR112524_c
   H+ + NADH + Diacetyl => S Acetoin + NAD+  (cytosol)
   Genes: Soil736|Soil736.peg.1408

1789. MNXR113840_c
   NAD+ + (R,S)-2,3-butanediol <=> H+ + NADH + S Acetoin  (cytosol)
   Genes: Soil736|Soil736.peg.528

1790. MNXR95420_c
   CoA + R Acetoin + NAD+ => H+ + NADH + Acetyl-CoA + Acetaldehyde  (cytosol)
   Genes: Soil736|Soil736.peg.528

1791. MNXR95421_c
   NADP+ + R Acetoin => H+ + Diacetyl + NADPH  (cytosol)
   Genes: Soil736|Soil736.peg.4714

1792. MNXR107844_c
   BDOH + NAD+ <=> H+ + NADH + R Acetoin  (cytosol)
   Genes: Soil736|Soil736.peg.471 or Soil736|Soil736.peg.4883

1793. MNXR139904_c
   H+ + NADH + biphenyl + O2 => NAD+ + cis-3-phenylcyclohexa-3,5-diene-1,2-diol  (cytosol)
   Genes: Soil736|Soil736.peg.925

1794. MNXR109437_c
   H+ + biphenyl + O2 + NADPH <=> NADP+ + cis-3-phenylcyclohexa-3,5-diene-1,2-diol  (cytosol)
   Genes: Soil736|Soil736.peg.516

1795. MNXR103440_c
   all-trans-retinol + NADP+ <=> H+ + all-trans-retinal + NADPH  (cytosol)
   Genes: Soil736|Soil736.peg.4103

1796. MNXR103439_c
   all-trans-retinol + NAD+ <=> H+ + NADH + all-trans-retinal  (cytosol)
   Genes: Soil736|Soil736.peg.5049 or Soil736|Soil736.peg.2706 or Soil736|Soil736.peg.1815

1797. MNXR112937_c
   FADH2 + O2 => H+ + H2O + FAD  (cytosol)
   Genes: Soil736|Soil736.peg.790

1798. MNXR123242_c
   2 Ubiquinol + O2 => 2 Ubiquinone + 2 H2O  (cytosol)
   Genes: Soil736|Soil736.peg.4286

1799. RXN-19778_c
   Ubiquinol + Hydrogen peroxide => Ubiquinone + 2 H2O  (cytosol)
   Genes: Soil736|Soil736.peg.4507

1800. MNXR109606_c
   H+ + 6-methylpretetramide + O2 + NADPH => H2O + NADP+ + 4-hydroxy-6-methylpretetramide  (cytosol)
   Genes: Soil736|Soil736.peg.798

1801. MNXR109605_c
   H+ + O2 + 4-hydroxy-6-methylpretetramide + NADPH => H2O + 4-dedimethylamino-4-oxoanhydrotetracycline + NADP+  (cytosol)
   Genes: Soil736|Soil736.peg.2738

1802. MNXR112627_c
   2 H+ + 6-methylpretetramide + 2 O2 + 2 NADPH <=> 2 H2O + 4-dedimethylamino-4-oxoanhydrotetracycline + 2 NADP+  (cytosol)
   Genes: Soil736|Soil736.peg.2113

1803. MNXR114755_c
   ATP + L-erythrulose <=> H+ + L-erythrulose 1-phosphate + ADP  (cytosol)
   Genes: Soil736|Soil736.peg.1970 or Soil736|Soil736.peg.2109 or Soil736|Soil736.peg.2940

1804. MNXR114629_c
   L-erythrulose 1-phosphate <=> D-Erythrulose 4-phosphate  (cytosol)
   Genes: Soil736|Soil736.peg.2425

1805. MNXR139867_c
   Erythrulose 1-phosphate <=> D-Erythrulose 4-phosphate  (cytosol)
   Genes: Soil736|Soil736.peg.1411

1806. MNXR140687_c
   H2O + α-D-mannose 1-phosphate => 2 D-Mannose + Phosphate  (cytosol)
   Genes: Soil736|Soil736.peg.359 or Soil736|Soil736.peg.2006

1807. MNXR138046_c
   D-Mannose + ATP => H+ + ADP + D-Mannose 6-phosphate  (cytosol)
   Genes: Soil736|Soil736.peg.1516 or Soil736|Soil736.peg.408 or Soil736|Soil736.peg.5374

1808. MNXR138622_c
   H2O + D-Mannose 6-phosphate => D-Mannose + Phosphate  (cytosol)
   Genes: Soil736|Soil736.peg.223 or Soil736|Soil736.peg.3287 or Soil736|Soil736.peg.732 or (Soil736|Soil736.peg.1826 and Soil736|Soil736.peg.1827)

1809. MNXR114023_c
   propan-2-ol + NAD+ <=> H+ + NADH + acetone  (cytosol)
   Genes: Soil736|Soil736.peg.3055 or Soil736|Soil736.peg.3056

1810. MNXR95712_c
   propan-2-ol + NADP+ <=> H+ + acetone + NADPH  (cytosol)
   Genes: Soil736|Soil736.peg.1452

1811. MNXR107787_c
   H2O + D-Sorbitol 6-phosphate => D-Sorbitol + Phosphate  (cytosol)
   Genes: Soil736|Soil736.peg.3693

1812. MNXR138822_c
   D-Sorbitol + NAD+ => H+ + NADH + D-Fructose  (cytosol)

1813. MNXR114895_c
   D-Sorbitol + NADP+ <=> H+ + L-Sorbose + NADPH  (cytosol)
   Genes: Soil736|Soil736.peg.915

1814. MNXR138830_c
   FAD + D-Sorbitol <=> FADH2 + L-Sorbose  (cytosol)
   Genes: Soil736|Soil736.peg.2256

1815. R11620_c
   O2 + D-Sorbitol => Hydrogen peroxide + α-D-glucopyranose  (cytosol)
   Genes: Soil736|Soil736.peg.1479 or Soil736|Soil736.peg.3633 or Soil736|Soil736.peg.3471

1816. MNXR100457_c
   ATP + GTP => AMP + Guanosine 3'-diphosphate 5'-triphosphate  (cytosol)
   Genes: Soil736|Soil736.peg.3526

1817. MNXR100099_c
   Guanosine 3'-diphosphate 5'-triphosphate + H2O => H+ + Guanosine 3',5'-bis(diphosphate) + Phosphate  (cytosol)
   Genes: Soil736|Soil736.peg.2372

1818. MNXR100094_c
   Guanosine 3'-diphosphate 5'-triphosphate + H2O => H+ + Diphosphate + GTP  (cytosol)
   Genes: Soil736|Soil736.peg.32

1819. MNXR103159_c
   Methanol + Hydrogen peroxide => 2 H2O + Formaldehyde  (cytosol)
   Genes: Soil736|Soil736.peg.5520 or Soil736|Soil736.peg.5522

1820. MNXR95958_c
   H+ + Pretyrosine => CO2 + H2O + L-Phenylalanine  (cytosol)
   Genes: Soil736|Soil736.peg.4863 or Soil736|Soil736.peg.3091 or Soil736|Soil736.peg.2571 or Soil736|Soil736.peg.164 or Soil736|Soil736.peg.4180 or Soil736|Soil736.peg.3737

1821. MNXR102650_c
   H+ + L-Phenylalanine => CO2 + Phenethylamine  (cytosol)
   Genes: Soil736|Soil736.peg.1550 or Soil736|Soil736.peg.5038 or Soil736|Soil736.peg.5041 or (Soil736|Soil736.peg.1551 and Soil736|Soil736.peg.5038) or (Soil736|Soil736.peg.1551 and Soil736|Soil736.peg.5042)

1822. MNXR102461_c
   H2O + O2 + Phenethylamine => Ammonium + Hydrogen peroxide + Phenylacetaldehyde  (cytosol)
   Genes: Soil736|Soil736.peg.1189

1823. MNXR95743_c
   H2O + Phenylacetaldehyde + NAD+ <=> 2 H+ + NADH + Phenylacetic acid  (cytosol)
   Genes: Soil736|Soil736.peg.1663 or Soil736|Soil736.peg.2870 or Soil736|Soil736.peg.3670 or Soil736|Soil736.peg.436 or Soil736|Soil736.peg.4697 or Soil736|Soil736.peg.5102

1824. MNXR102315_c
   CoA + ATP + Phenylacetic acid => Diphosphate + AMP + Phenylacetyl-CoA  (cytosol)
   Genes: Soil736|Soil736.peg.1065

1825. MNXR95813_c
   H2O + 2 Phenylacetamide <=> 2 Ammonium + Phenylacetic acid  (cytosol)
   Genes: Soil736|Soil736.peg.965

1826. MNXR138985_c
   2 H2O + NAD+ + (S)-1-pyrroline-5-carboxylate => H+ + NADH + 2 L-Glutamate  (cytosol)
   Genes: Soil736|Soil736.peg.4318 or Soil736|Soil736.peg.411 or Soil736|Soil736.peg.2464

1827. MNXR106793_c
   O2 + Choline => Hydrogen peroxide + Betaine aldehyde  (cytosol)
   Genes: Soil736|Soil736.peg.2110

1828. MNXR96224_c
   CoA + 4-Hydroxybenzoate + ATP => Diphosphate + AMP + 4 hydroxybenoyl CoA  (cytosol)
   Genes: Soil736|Soil736.peg.2388

1829. MNXR96223_c
   CoA + Benzoate + ATP => Diphosphate + AMP + Benzoyl-CoA  (cytosol)
   Genes: Soil736|Soil736.peg.2966 or Soil736|Soil736.peg.858

1830. MNXR105261_c
   NADP+ + xylitol <=> H+ + D-Xylopyranose + NADPH  (cytosol)
   Genes: Soil736|Soil736.peg.5025

1831. MNXR115812_c
   D-Xylopyranose + NAD+ => H+ + NADH + D-xylono-1,5-lactone  (cytosol)
   Genes: Soil736|Soil736.peg.2860

1832. MNXR105257_c
   D-Xylopyranose + NADP+ <=> H+ + D-xylono-1,5-lactone + NADPH  (cytosol)
   Genes: Soil736|Soil736.peg.1165 or Soil736|Soil736.peg.5496 or Soil736|Soil736.peg.4656 or Soil736|Soil736.peg.1494 or Soil736|Soil736.peg.3347 or Soil736|Soil736.peg.4136 or Soil736|Soil736.peg.2422 or Soil736|Soil736.peg.1498

1833. MNXR95727_c
   H+ + NADH + Propanal => 1-Propanol + NAD+  (cytosol)
   Genes: Soil736|Soil736.peg.4397 or Soil736|Soil736.peg.3799

1834. MNXR107498_c
   H2O + (S)-(+)-allantoin => H+ + Allantoate  (cytosol)
   Genes: Soil736|Soil736.peg.4328

1835. MNXR108174_c
   (2R)-homocitrate => H2O + cis-homoaconitate  (cytosol)
   Genes: Soil736|Soil736.peg.1578

1836. MNXR100552_c
   (1R,2S)-homoisocitrate <=> H2O + cis-homoaconitate  (cytosol)
   Genes: Soil736|Soil736.peg.4141

1837. MNXR108509_c
   (R)-citramalate <=> H2O + citraconate  (cytosol)
   Genes: Soil736|Soil736.peg.4303 or Soil736|Soil736.peg.5104 or Soil736|Soil736.peg.4302 or Soil736|Soil736.peg.5105

1838. MNXR96730_c
   H2O + citraconate => (2R,3S)-3-methylmalate  (cytosol)
   Genes: Soil736|Soil736.peg.1178

1839. MNXR95188_c
   D-arabinitol + NAD+ => H+ + NADH + D-Xylulose  (cytosol)
   Genes: Soil736|Soil736.peg.1076 or Soil736|Soil736.peg.3464 or Soil736|Soil736.peg.4016

1840. MNXR110837_c
   (2R)-3-sulfolactate + NAD+ <=> H+ + NADH + 3-sulfopyruvate  (cytosol)
   Genes: Soil736|Soil736.peg.4650

1841. MNXR110838_c
   NADP+ + (2R)-3-sulfolactate <=> H+ + 3-sulfopyruvate + NADPH  (cytosol)
   Genes: Soil736|Soil736.peg.1979 or Soil736|Soil736.peg.4956 or Soil736|Soil736.peg.1013

1842. MNXR110844_c
   D-arabinitol + NADP+ <=> H+ + D-Ribulose + NADPH  (cytosol)
   Genes: Soil736|Soil736.peg.266

1843. MNXR103432_c
   ATP + D-Ribulose => H+ + D-Ribulose 5-phosphate + ADP  (cytosol)
   Genes: Soil736|Soil736.peg.1535 or Soil736|Soil736.peg.472

1844. MNXR111249_c
   H+ + L-2,4-diaminobutanoate => CO2 + propane-1,3-diamine  (cytosol)
   Genes: Soil736|Soil736.peg.1768

1845. MNXR107977_c
   H2O + propane-1,3-diamine + O2 => 2 Ammonium + Hydrogen peroxide + 3 Aminopropanal  (cytosol)
   Genes: Soil736|Soil736.peg.5398

1846. MNXR111302_c
   H+ + NADH + SALC + O2 => H2O + NAD+ + gentisate  (cytosol)
   Genes: Soil736|Soil736.peg.2217

1847. MNXR111303_c
   H+ + SALC + O2 + NADPH <=> H2O + NADP+ + gentisate  (cytosol)
   Genes: Soil736|Soil736.peg.3537

1848. MNXR113132_c
   (2R)-homocitrate <=> (1R,2S)-homoisocitrate  (cytosol)
   Genes: Soil736|Soil736.peg.899

1849. MNXR99215_c
   2 H+ + NADH + FAD => FADH2 + NAD+  (cytosol)
   Genes: Soil736|Soil736.peg.2455 or Soil736|Soil736.peg.1581 or Soil736|Soil736.peg.931

1850. MNXR100722_c
   17beta-estradiol + NAD+ <=> H+ + NADH + estrone  (cytosol)
   Genes: Soil736|Soil736.peg.3818 or Soil736|Soil736.peg.4886 or Soil736|Soil736.peg.5153 or Soil736|Soil736.peg.3154 or Soil736|Soil736.peg.3450

1851. MNXR100715_c
   17beta-estradiol + NADP+ <=> H+ + estrone + NADPH  (cytosol)
   Genes: Soil736|Soil736.peg.4122 or Soil736|Soil736.peg.4121

1852. MNXR108252_c
   H+ + NADH + O2 + toluene <=> H2O + 2-methylphenol + NAD+  (cytosol)
   Genes: Soil736|Soil736.peg.554

1853. MNXR108290_c
   H+ + NADH + O2 + 2-methylphenol <=> 3-Methylcatechol + H2O + NAD+  (cytosol)
   Genes: Soil736|Soil736.peg.3757

1854. MNXR108257_c
   H+ + O2 + NADPH + 3-methylphenol <=> 3-Methylcatechol + H2O + NADP+  (cytosol)
   Genes: Soil736|Soil736.peg.292 or Soil736|Soil736.peg.2102

1855. MNXR108253_c
   H+ + O2 + NADPH + toluene <=> H2O + NADP+ + 3-methylphenol  (cytosol)
   Genes: Soil736|Soil736.peg.1574

1856. MNXR109434_c
   H+ + NADH + O2 + 4-Chlorobiphenyl <=> cis-2,3-Dihydro-2,3-dihydroxy-4'-chlorobiphenyl + NAD+  (cytosol)
   Genes: Soil736|Soil736.peg.1733 or Soil736|Soil736.peg.2389 or Soil736|Soil736.peg.3049 or Soil736|Soil736.peg.5378

1857. MNXR109435_c
   H+ + O2 + NADPH + 4-Chlorobiphenyl <=> NADP+ + cis-2,3-Dihydro-2,3-dihydroxy-4'-chlorobiphenyl  (cytosol)
   Genes: Soil736|Soil736.peg.1733 or Soil736|Soil736.peg.2389 or Soil736|Soil736.peg.3049 or Soil736|Soil736.peg.5378

1858. MNXR139578_c
   2 H+ + 2,4,6-trinitrotoluene + 2 NADPH <=> 4-hydroxylamino-2,6-dinitrotoluene + H2O + 2 NADP+  (cytosol)
   Genes: Soil736|Soil736.peg.3473 or Soil736|Soil736.peg.1978 or Soil736|Soil736.peg.5185 or Soil736|Soil736.peg.2811

1859. MNXR139579_c
   2 H+ + 2 NADH + 2,4,6-trinitrotoluene <=> 4-hydroxylamino-2,6-dinitrotoluene + H2O + 2 NAD+  (cytosol)
   Genes: Soil736|Soil736.peg.3473 or Soil736|Soil736.peg.1978 or Soil736|Soil736.peg.5185 or Soil736|Soil736.peg.2811

1860. MNXR112588_c
   H+ + NADH + trichloroethene + H2O + O2 => 6 Chloride + Glyoxylate + NAD+  (cytosol)
   Genes: Soil736|Soil736.peg.2389 or Soil736|Soil736.peg.3049 or Soil736|Soil736.peg.5378

1861. MNXR132760_c
   xylitol + NAD+ <=> H+ + NADH + D-Xylose  (cytosol)
   Genes: Soil736|Soil736.peg.11

1862. MNXR139758_c
   NAD+ + nicotine blue leuco form <=> H+ + NADH + Blue pigment  (cytosol)
   Genes: Soil736|Soil736.peg.4

1863. MNXR139759_c
   NADP+ + nicotine blue leuco form <=> H+ + NADPH + Blue pigment  (cytosol)
   Genes: Soil736|Soil736.peg.1864

1864. MNXR113736_c
   dihomocitrate <=> (-)threo-iso(homo)2citrate  (cytosol)
   Genes: Soil736|Soil736.peg.4755 or Soil736|Soil736.peg.4303 or Soil736|Soil736.peg.5104

1865. MNXR96661_c
   H2O + cis-(Homo)2-aconitate <=> (-)threo-iso(homo)2citrate  (cytosol)
   Genes: Soil736|Soil736.peg.4755 or Soil736|Soil736.peg.4303 or Soil736|Soil736.peg.5104

1866. MNXR104018_c
   dihomocitrate <=> H2O + cis-(Homo)2-aconitate  (cytosol)
   Genes: Soil736|Soil736.peg.4755 or Soil736|Soil736.peg.4303 or Soil736|Soil736.peg.5104

1867. MNXR113737_c
   trihomocitrate <=> (-)threo-iso(homo)3citrate  (cytosol)
   Genes: Soil736|Soil736.peg.4755 or Soil736|Soil736.peg.4303 or Soil736|Soil736.peg.5104

1868. MNXR113738_c
   H2O + cis-(Homo)3-aconitate <=> (-)threo-iso(homo)3citrate  (cytosol)
   Genes: Soil736|Soil736.peg.4755 or Soil736|Soil736.peg.4303 or Soil736|Soil736.peg.5104

1869. MNXR104019_c
   trihomocitrate <=> H2O + cis-(Homo)3-aconitate  (cytosol)
   Genes: Soil736|Soil736.peg.4755 or Soil736|Soil736.peg.4303 or Soil736|Soil736.peg.5104

1870. MNXR114229_c
   (4R)-(-)-ipsdienol + NAD+ <=> H+ + NADH + ipsdienone  (cytosol)
   Genes: Soil736|Soil736.peg.5509

1871. MNXR114230_c
   (4R)-(-)-ipsdienol + NADP+ <=> H+ + ipsdienone + NADPH  (cytosol)
   Genes: Soil736|Soil736.peg.4154

1872. MNXR114434_c
   H+ + O2 + NADPH + Protodeoxyviolaceinic acid <=> H2O + NADP+ + Protoviolaceinic acid  (cytosol)
   Genes: Soil736|Soil736.peg.736

1873. MNXR114457_c
   H+ + NADH + O2 + Protodeoxyviolaceinic acid <=> H2O + NAD+ + Protoviolaceinic acid  (cytosol)
   Genes: Soil736|Soil736.peg.5462 or Soil736|Soil736.peg.642 or Soil736|Soil736.peg.5463 or Soil736|Soil736.peg.643 or Soil736|Soil736.peg.5461 or Soil736|Soil736.peg.644

1874. MNXR121181_c
   (8S)-3',8-Cyclo-7,8-dihydroguanosine 5'-triphosphate + H2O <=> Diphosphate + cyclic pyranopterin monophosphate hydrate  (cytosol)
   Genes: Soil736|Soil736.peg.929

1875. MNXR114755_c
   ATP + L-erythrulose <=> ADP + Erythrulose 1-phosphate  (cytosol)
   Genes: Soil736|Soil736.peg.2063 or Soil736|Soil736.peg.3195 or Soil736|Soil736.peg.1766

1876. R11707_c
   ATP + 3-dehydro-D-erythronate <=> ADP + 3-Dehydro-4-phospho-D-erythronate  (cytosol)
   Genes: Soil736|Soil736.peg.4642

1877. R12174_c
   H+ + NADH + (6E)-8-oxogeranial <=> cis-trans-Nepetalactol + NAD+  (cytosol)
   Genes: Soil736|Soil736.peg.5509

1878. R12175_c
   H+ + (6E)-8-oxogeranial + NADPH <=> cis-trans-Nepetalactol + NADP+  (cytosol)
   Genes: Soil736|Soil736.peg.3625

1879. MNXR94806_c
   2-Methyl-4-amino-5-hydroxymethylpyrimidine diphosphate + H2O => H+ + 4-Amino-2-methyl-5-phosphomethylpyrimidine + Phosphate  (cytosol)

1880. MNXR103045_c
   ATP + 4-Amino-2-methyl-5-phosphomethylpyrimidine => 2-Methyl-4-amino-5-hydroxymethylpyrimidine diphosphate + ADP  (cytosol)
   Genes: Soil736|Soil736.peg.3877

1881. MNXR95755_c
   Butanal + H2O + NAD+ => 2 H+ + NADH + Butyrate (n-C4:0)  (cytosol)
   Genes: Soil736|Soil736.peg.5102

1882. MNXR99524_c
   2 Fe3+ + FADH2 => 2 H+ + 2 Fe2+ + FAD  (cytosol)
   Genes: Soil736|Soil736.peg.3656 and Soil736|Soil736.peg.3657

1883. MNXR99561_c
   4 H+ + 4 Fe2+ + O2 => 4 Fe3+ + 2 H2O  (cytosol)
   Genes: Soil736|Soil736.peg.2129 or Soil736|Soil736.peg.2781 or Soil736|Soil736.peg.2772

1884. MNXR108196_c
   Phosphate + Glutamine-synthetase-adenylyl-Tyr => ADP + Glutamine-synthetase-Tyr  (cytosol)
   Genes: Soil736|Soil736.peg.1696

1885. MNXR108195_c
   ATP + Glutamine-synthetase-Tyr => Diphosphate + Glutamine-synthetase-adenylyl-Tyr  (cytosol)
   Genes: Soil736|Soil736.peg.3872

1886. MNXR113555_c
   H+ + NADH + dTDP 4 oxo L rhamnose => dTDP-L-pneumose + NAD+  (cytosol)
   Genes: Soil736|Soil736.peg.182

1887. MNXR113636_c
   dTDP-L-pneumose <=> dTDP-beta-L-rhamnose  (cytosol)
   Genes: Soil736|Soil736.peg.3626 or Soil736|Soil736.peg.3314

1888. MNXR104760_c
   NADP+ + dTDP-beta-L-rhamnose <=> H+ + dTDP 4 oxo L rhamnose + NADPH  (cytosol)
   Genes: Soil736|Soil736.peg.4566

1889. MNXR120311_c
   H2O + Pupylated protein => Pup-C-terminal-L-glutamate + Protein lysine  (cytosol)
   Genes: Soil736|Soil736.peg.781

1890. MNXR120310_c
   Pup-C-terminal-L-glutamate + Protein lysine + ATP => H+ + ADP + Phosphate + Pupylated protein  (cytosol)
   Genes: Soil736|Soil736.peg.777

1891. MNXR107197_c
   testosterone + NAD+ <=> H+ + NADH + androst-4-ene-3,17-dione  (cytosol)
   Genes: Soil736|Soil736.peg.3818 or Soil736|Soil736.peg.4886 or Soil736|Soil736.peg.5153 or Soil736|Soil736.peg.3154 or Soil736|Soil736.peg.3450

1892. MNXR107199_c
   H+ + androst-4-ene-3,17-dione + NADPH => testosterone + NADP+  (cytosol)
   Genes: Soil736|Soil736.peg.909

1893. MNXR100551_c
   butan-1-ol + NAD+ <=> H+ + NADH + Butanal  (cytosol)
   Genes: Soil736|Soil736.peg.2293

1894. MNXR95729_c
   butan-1-ol + NADP+ <=> H+ + Butanal + NADPH  (cytosol)
   Genes: Soil736|Soil736.peg.196 or Soil736|Soil736.peg.197

1895. MNXR100551_c_r
   H+ + NADH + Butanal => butan-1-ol + NAD+  (cytosol)
   Genes: Soil736|Soil736.peg.2293